Pantothenate and coa biosynthesis in Saccharomyces cerevisiae S288C
Subsystem of Model Exported from COBRA Toolbox (hongzhonglu/yeast_GEM_multi_omics_analysis), a genome-scale metabolic model of Saccharomyces cerevisiae S288C. It holds 9 reactions and 10 genes.

- 2-dehydropantoate + H+ + NADPH => (R)-pantoate + NADP(+) in the cytoplasm. 2-dehydropantoate 2-reductase, encoded by PAN5 [YHR063C].
- (R)-pantoate + ATP + beta-alanine => (R)-pantothenate + AMP + diphosphate + H+ in the cytoplasm. pantothenate synthase, encoded by PAN6 [YIL145C].
- (R)-pantothenate + ATP => (R)-4'-phosphopantothenic acid + ADP + H+ in the cytoplasm. pantothenate kinase, encoded by CAB1 [YDR531W].
- (R)-4'-phosphopantothenic acid + CTP + L-cysteine => CMP + diphosphate + H+ + N-[(R)-4-phosphonopantothenoyl]-L-cysteine in the cytoplasm. phosphopantothenate-cysteine ligase, encoded by CAB2 [YIL083C].
- H+ + N-[(R)-4-phosphonopantothenoyl]-L-cysteine => carbon dioxide + pantetheine 4'-phosphate in the cytoplasm. phosphopantothenoylcysteine decarboxylase, encoded by CAB3 [YKL088W] and SIS2 [YKR072C] and VHS3 [YOR054C].
- ATP + H+ + pantetheine 4'-phosphate => 3'-dephospho-CoA + diphosphate in the cytoplasm. pantetheine-phosphate adenylyltransferase, encoded by CAB4 [YGR277C].
- 3'-dephospho-CoA + ATP => ADP + coenzyme A + H+ in the cytoplasm. dephospho-CoA kinase, encoded by CAB5 [YDR196C].
- 3-methyl-2-oxobutanoate + 5,10-methylenetetrahydrofolate + H2O => 2-dehydropantoate + THF in the cytoplasm. 3-methyl-2-oxobutanoate hydroxymethyltransferase, encoded by ECM31 [YBR176W].
- ATP + H+ + pantetheine 4'-phosphate => 3'-dephospho-CoA + diphosphate in the cytoplasm. panthetheine-phosphate adenylyltransferase, no gene assigned.